A KEGG organism pathway
Organism: Chryseobacterium sp. Y16C (Prokaryotes > Bacteria > Bacteroidota > Chryseobacterium)
Genes are placed on KEGG's reference pathway by orthology. The organism may not use every step.
Only part of this genome's gene assignments is listed here.

Reaction sequence 1 (genes listed for only part of it)
1) 5-Phospho-alpha-D-ribose 1-diphosphate + L-Glutamine => 5-Phosphoribosylamine. 5-Phosphoribosylamine + Diphosphate + L-Glutamate <=> L-Glutamine + 5-Phospho-alpha-D-ribose 1-diphosphate + H2O (R01072, EC 2.4.2.14). Catalysed by amidophosphoribosyltransferase: purF (MKS83_02950).
2) 5-Phosphoribosylamine => 5'-Phosphoribosylglycinamide. ATP + 5-Phosphoribosylamine + Glycine <=> ADP + Orthophosphate + 5'-Phosphoribosylglycinamide (R04144, EC 6.3.4.13). Catalysed by phosphoribosylamine---glycine ligase: purD (MKS83_00145).
3) 5'-Phosphoribosylglycinamide => 5'-Phosphoribosyl-N-formylglycinamide. 10-Formyltetrahydrofolate + 5'-Phosphoribosylglycinamide <=> Tetrahydrofolate + 5'-Phosphoribosyl-N-formylglycinamide (R04325, EC 2.1.2.2). Catalysed by phosphoribosylglycinamide formyltransferase 1: purN (MKS83_00135).
4) 5'-Phosphoribosyl-N-formylglycinamide => 2-(Formamido)-N1-(5'-phosphoribosyl)acetamidine. Reaction R04463.
5) 2-(Formamido)-N1-(5'-phosphoribosyl)acetamidine => Aminoimidazole ribotide. ATP + 2-(Formamido)-N1-(5'-phosphoribosyl)acetamidine <=> ADP + Orthophosphate + Aminoimidazole ribotide (R04208, EC 6.3.3.1). Catalysed by phosphoribosylformylglycinamidine cyclo-ligase: purM (MKS83_00130).
6) Aminoimidazole ribotide => 5-Carboxyamino-1-(5-phospho-D-ribosyl)imidazole. Reaction R07404.
7) 5-Carboxyamino-1-(5-phospho-D-ribosyl)imidazole <=> 1-(5-Phospho-D-ribosyl)-5-amino-4-imidazolecarboxylate (R07405, EC 5.4.99.18). Catalysed by 5-(carboxyamino)imidazole ribonucleotide mutase: purE (MKS83_07585).
8) 1-(5-Phospho-D-ribosyl)-5-amino-4-imidazolecarboxylate <=> 1-(5'-Phosphoribosyl)-5-amino-4-(N-succinocarboxamide)-imidazole. Reaction R04591.
9) 1-(5'-Phosphoribosyl)-5-amino-4-(N-succinocarboxamide)-imidazole <=> 1-(5'-Phosphoribosyl)-5-amino-4-imidazolecarboxamide. 1-(5'-Phosphoribosyl)-5-amino-4-(N-succinocarboxamide)-imidazole <=> Fumarate + 1-(5'-Phosphoribosyl)-5-amino-4-imidazolecarboxamide (R04559, EC 4.3.2.2). Catalysed by adenylosuccinate lyase: purB (MKS83_04800).
10) 1-(5'-Phosphoribosyl)-5-amino-4-imidazolecarboxamide => 1-(5'-Phosphoribosyl)-5-formamido-4-imidazolecarboxamide. 10-Formyltetrahydrofolate + 1-(5'-Phosphoribosyl)-5-amino-4-imidazolecarboxamide <=> Tetrahydrofolate + 1-(5'-Phosphoribosyl)-5-formamido-4-imidazolecarboxamide (R04560, EC 2.1.2.3). Catalysed by phosphoribosylaminoimidazolecarboxamide formyltransferase / IMP cyclohydrolase: purH (MKS83_00140).
11) 1-(5'-Phosphoribosyl)-5-formamido-4-imidazolecarboxamide <=> IMP. IMP + H2O <=> 1-(5'-Phosphoribosyl)-5-formamido-4-imidazolecarboxamide (R01127, EC 3.5.4.10). Catalysed by phosphoribosylaminoimidazolecarboxamide formyltransferase / IMP cyclohydrolase: purH.

Reaction sequence 2 (genes listed for only part of it)
1) IMP => Xanthosine 5'-phosphate. IMP + NAD+ + H2O <=> Xanthosine 5'-phosphate + NADH + H+ (R01130, EC 1.1.1.205). Catalysed by IMP dehydrogenase: guaB (MKS83_11335).
2) Xanthosine 5'-phosphate => GMP. ATP + Xanthosine 5'-phosphate + Ammonia <=> AMP + Diphosphate + GMP (R01230, EC 6.3.5.2). Catalysed by GMP synthase (glutamine-hydrolysing): guaA (MKS83_00150). Alternatively: ATP + Xanthosine 5'-phosphate + L-Glutamine + H2O <=> AMP + Diphosphate + GMP + L-Glutamate (R01231, EC 6.3.5.2). Catalysed by GMP synthase (glutamine-hydrolysing): guaA.
3) GMP <=> GDP. ATP + GMP <=> ADP + GDP (R00332, EC 2.7.4.8). Catalysed by guanylate kinase: gmk (MKS83_09715).
4) GDP <=> GTP. Reaction R00330.

Reaction sequence 3 (genes listed for only part of it)
1) GMP => Guanosine. GMP + H2O <=> Guanosine + Orthophosphate (R01227, EC 3.1.3.5). Catalysed by 5'/3'-nucleotidase: surE (MKS83_14675).
2) Guanosine <=> Guanine. Guanosine + Orthophosphate <=> Guanine + alpha-D-Ribose 1-phosphate (R02147, EC 2.4.2.1). Catalysed by purine-nucleoside phosphorylase: deoD (MKS83_17620).
3) Guanine => Xanthine. Reaction R01676.
4) Xanthine => Urate. Reaction R02103 or R02107.

Further reactions
- IMP => Inosine. IMP + H2O <=> Inosine + Orthophosphate (R01126, EC 3.1.3.5). Catalysed by 5'/3'-nucleotidase: surE.
- AMP => Adenosine. AMP + H2O <=> Adenosine + Orthophosphate (R00183, EC 3.1.3.5). Catalysed by 5'/3'-nucleotidase: surE.
- Inosine <=> Hypoxanthine. Inosine + Orthophosphate <=> Hypoxanthine + alpha-D-Ribose 1-phosphate (R01863, EC 2.4.2.1). Catalysed by purine-nucleoside phosphorylase: deoD.
- N6-(1,2-Dicarboxyethyl)-AMP => AMP. N6-(1,2-Dicarboxyethyl)-AMP <=> Fumarate + AMP (R01083, EC 4.3.2.2). Catalysed by adenylosuccinate lyase: purB.
- Hypoxanthine => IMP. IMP + Diphosphate <=> Hypoxanthine + 5-Phospho-alpha-D-ribose 1-diphosphate (R01132, EC 2.4.2.8). Catalysed by hypoxanthine phosphoribosyltransferase: hpt (MKS83_18970).
- Adenine <=> Deoxyadenosine. Deoxyadenosine + Orthophosphate <=> Adenine + 2-Deoxy-D-ribose 1-phosphate (R02557, EC 2.4.2.1). Catalysed by purine-nucleoside phosphorylase: deoD.
- dAMP <=> Deoxyadenosine. dAMP + H2O <=> Deoxyadenosine + Orthophosphate (R02088, EC 3.1.3.5). Catalysed by 5'/3'-nucleotidase: surE.
- Deoxyinosine <=> Hypoxanthine. Deoxyinosine + Orthophosphate <=> Hypoxanthine + 2-Deoxy-D-ribose 1-phosphate (R02748, EC 2.4.2.1). Catalysed by purine-nucleoside phosphorylase: deoD.
- Adenosine <=> Adenine. Adenosine + Orthophosphate <=> Adenine + alpha-D-Ribose 1-phosphate (R01561, EC 2.4.2.1). Catalysed by purine-nucleoside phosphorylase: deoD.
- Xanthine => Xanthosine 5'-phosphate. Xanthosine 5'-phosphate + Diphosphate <=> Xanthine + 5-Phospho-alpha-D-ribose 1-diphosphate (R02142, EC 2.4.2.8). Catalysed by hypoxanthine phosphoribosyltransferase: hpt.
- Xanthosine 5'-phosphate => Xanthosine. Xanthosine 5'-phosphate + H2O <=> Xanthosine + Orthophosphate (R02719, EC 3.1.3.5). Catalysed by 5'/3'-nucleotidase: surE.
- Xanthosine <=> Xanthine. Xanthosine + Orthophosphate <=> Xanthine + alpha-D-Ribose 1-phosphate (R02297, EC 2.4.2.1). Catalysed by purine-nucleoside phosphorylase: deoD.
- ATP => dATP. ATP + Formate <=> dATP + CO2 + H2O (R11634, EC 1.1.98.6). Catalysed by ribonucleoside-triphosphate reductase (formate): nrdD (MKS83_06265).
- Guanine => GMP. GMP + Diphosphate <=> Guanine + 5-Phospho-alpha-D-ribose 1-diphosphate (R01229, EC 2.4.2.8). Catalysed by hypoxanthine phosphoribosyltransferase: hpt.
- dGTP => dGMP. dGTP + H2O <=> dGMP + Diphosphate (R01855, EC 3.6.1.-). Catalysed by XTP/dITP diphosphohydrolase: rdgB (MKS83_21470).
- dGMP <=> Deoxyguanosine. dGMP + H2O <=> Deoxyguanosine + Orthophosphate (R01968, EC 3.1.3.5). Catalysed by 5'/3'-nucleotidase: surE.
- dGMP <=> dGDP. ATP + dGMP <=> ADP + dGDP (R02090, EC 2.7.4.8). Catalysed by guanylate kinase: gmk.
- N6-Succino-2-amino-2'-deoxyadenylate => dZMP. N6-Succino-2-amino-2'-deoxyadenylate <=> dZMP + Fumarate (R12851, EC 4.3.2.2). Catalysed by adenylosuccinate lyase: purB.
- dZMP => dZDP. dZMP + ATP <=> dZDP + ADP (R12852, EC 2.7.4.8). Catalysed by guanylate kinase: gmk.
- Deoxyguanosine <=> Guanine. Deoxyguanosine + Orthophosphate <=> Guanine + 2-Deoxy-D-ribose 1-phosphate (R01969, EC 2.4.2.1). Catalysed by purine-nucleoside phosphorylase: deoD.
- GTP => dGTP. GTP + Formate <=> dGTP + CO2 + H2O (R11633, EC 1.1.98.6). Catalysed by ribonucleoside-triphosphate reductase (formate): nrdD.
- ITP => IMP. ITP + H2O <=> IMP + Diphosphate (R00720, EC 3.6.1.66). Catalysed by XTP/dITP diphosphohydrolase: rdgB.
- XTP => Xanthosine 5'-phosphate. XTP + H2O <=> Xanthosine 5'-phosphate + Diphosphate (R02720, EC 3.6.1.66). Catalysed by XTP/dITP diphosphohydrolase: rdgB.
- dITP => 2'-Deoxyinosine 5'-phosphate. dITP + H2O <=> 2'-Deoxyinosine 5'-phosphate + Diphosphate (R03531, EC 3.6.1.66). Catalysed by XTP/dITP diphosphohydrolase: rdgB.
- 3'-AMP => Adenosine. 3'-AMP + H2O <=> Adenosine + Orthophosphate (R01562, EC 3.1.3.6). Catalysed by 5'/3'-nucleotidase: surE.
- Guanosine 3'-phosphate => Guanosine. Guanosine 3'-phosphate + H2O <=> Guanosine + Orthophosphate (R02148, EC 3.1.3.6). Catalysed by 5'/3'-nucleotidase: surE.
- Sulfate => Adenylyl sulfate. ATP + Sulfate <=> Diphosphate + Adenylyl sulfate (R00529, EC 2.7.7.4). Catalysed by sulfate adenylyltransferase subunit 2: cysD (MKS83_21780).

The pathway described above: Purine metabolism - Chryseobacterium sp. Y16C
KEGG pathway chrt00230
Class: Metabolism > Nucleotide metabolism

Modules complete in this genome
- De novo purine biosynthesis, PRPP + glutamine => IMP (M00048)
- Adenine ribonucleotide biosynthesis, IMP => ADP,ATP (M00049)
